One subsystem of AAA028G02 (celawson87/reverseEcology), a genome-scale metabolic model of an organism or community that the file does not name: 6 reactions and 6 genes.
The model file names no subsystems; reactions are grouped by the subsystem or pathway that their identifiers have in BiGG, VMH, KEGG or MetaCyc, so a group may be only a fragment of its pathway.

- Chorismate <-> Isochorismate in the cytosol. Chorismate hydroxymutase (EC 5.4.4.2, 5.4.99.6), encoded by AAA028G02_CDS_1592 or AAA028G02_CDS_1592.
- 2-Oxoglutarate + H+ + Isochorismate -> CO2 + 2-Succinyl-5-enolpyruvyl-6-hydroxy-3-cyclohexene-1-carboxylate in the cytosol. 2-succinyl-5-enolpyruvyl-6-hydroxy-3-cyclohexene-1-carboxylate (EC 2.2.1.9), encoded by AAA028G02_CDS_1593.
- 2-Oxoglutarate + L-Tyrosine <-> L-Glutamate + p-hydroxyphenylpyruvate in the cytosol. L-Tyrosine:2-oxoglutarate aminotransferase (EC 2.6.1.1, 2.6.1.5, 2.6.1.57), encoded by AAA028G02_CDS_2419 and unknown gene.
- SHCHC -> H2O + Succinylbenzoate in the cytosol. O-succinylbenzoate-CoA synthase (EC 4.2.1.113), encoded by AAA028G02_CDS_1594.
- ATP + CoA + H+ + Succinylbenzoate -> PPi + AMP + Succinylbenzoyl-CoA in the cytosol. O-Succinylbenzoate:CoA ligase (AMP-forming) (EC 6.2.1.26), encoded by AAA028G02_CDS_1596.
- H+ + Succinylbenzoyl-CoA -> H2O + 1,4-Dihydroxy-2-naphthoyl-CoA in the cytosol. rxn05024 (EC 4.1.3.36), encoded by AAA028G02_CDS_1595.

Subsystem: Ubiquinone and other terpenoid-quinone biosynthesis